Path2Models BMID000000141193: Histidine metabolism
Organism: Capnocytophaga ochracea (strain ATCC 27872 / DSM 7271 / JCM 12966 / VPI 2845)
6 reactions and 5 genes.
The model assigns no subsystems; reactions are grouped by the KEGG pathway of their KEGG reaction, so a group may be only a fragment of its pathway. Arrows are two-way because the pipeline did not curate directions.

- H(+) + H2O + 4-Imidazolone-5-propanoate ⇌ H(+) + N-formimidoyl-L-glutamate(1-) in the intracellular. 4-imidazolone-5-propanoate amidohydrolase (EC 3.5.2.7), encoded by MetaCyc_GH5D_1070_MONOMER.
- H2O + N-formimidoyl-L-glutamate(1-) ⇌ formamide + L-glutamate in the intracellular. N-Formimino-L-glutamate formiminohydrolase (EC 3.5.3.8), encoded by MetaCyc_GH5D_1791_MONOMER.
- H(+) + 4-Imidazolone-5-propanoate ⇌ H(+) + H2O + trans-urocanate in the intracellular. 4,5-Dihydro-4-oxo-5-imidazolepropanoate hydro-lyase (EC 4.2.1.49), no gene assigned.
- NH4(+) + trans-urocanate ⇌ L-histidine zwitterion in the intracellular. L-histidine ammonia-lyase (urocanate-forming) (EC 4.3.1.3), encoded by COCH_RS02270 [Coch_0449] or COCH_RS05275 [Coch_1047] or MetaCyc_GH5D_456_MONOMER or MetaCyc_GH5D_1070_MONOMER.
- H(+) + H2O + 4-Imidazolone-5-propanoate ⇌ H(+) + formyl-isoglutamine in the intracellular. R04282, no gene assigned.
- H(+) + H2O + 4-oxoglutaramate ⇌ H(+) + NH4(+) + 2-oxoglutarate in the intracellular. R00270, no gene assigned.